KBase model GCF_000829035.1: Purine metabolism
Organism: Lacticaseibacillus paracasei subsp. paracasei
48 reactions and 37 genes.
The model file names no subsystems; reactions are grouped by the subsystem or pathway that their identifiers have in BiGG, VMH, KEGG or MetaCyc, so a group may be only a fragment of its pathway.

1. ATP:AMP phosphotransferase (rxn00097_c0), EC 2.7.4.3
   ATP + AMP + H+ ⇌ 2 ADP  (cytosol)
   Genes: LBPC_RS12620
   KEGG R00127

2. 1-(5-Phospho-D-ribosyl)-5-amino-4-imidazolecarboxylate carboxy-lyase (rxn02938_c0), EC 4.1.1.21
   H+ + 5'-Phosphoribosyl-4-carboxy-5-aminoimidazole → CO2 + AIR  (cytosol)
   Genes: (LBPC_RS08655 and LBPC_RS08660 and LBPC_RS05540) or (LBPC_RS08655 and LBPC_RS05540) or LBPC_RS08660
   KEGG R04209

3. 2-(Formamido)-N1-(5-phosphoribosyl)acetamidine cyclo-ligase (ADP-forming) (rxn02937_c0), EC 6.3.3.1
   ATP + 5'-Phosphoribosylformylglycinamidine ⇌ ADP + Phosphate + H+ + AIR  (cytosol)
   Genes: LBPC_RS08625
   KEGG R04208

4. 2'-Deoxyguanosine 5'-triphosphate:oxydized-thioredoxin 2'-oxidoreductase (rxn05234_c0), EC 1.17.4.2
   GTP + trdrd → H2O + dGTP + trdox  (cytosol)
   Genes: LBPC_RS00595
   KEGG R02020

5. ATP:dGDP phosphotransferase (rxn01353_c0), EC 2.7.4.6
   ATP + dGDP ⇌ ADP + dGTP  (cytosol)
   Genes: LBPC_RS03480
   KEGG R01857

6. rxn04457 (rxn04457_c0)
   5-Hydroxy-2-oxo-4-ureido-2,5-dihydro-1H-imidazole-5-carboxylate → CO2 + (R)-Allantoin  (cytosol)
   KEGG R06605

7. ATP:deoxyguanosine 5'-phosphotransferase (rxn01444_c0), EC 2.7.1.113
   ATP + Deoxyguanosine ⇌ ADP + H+ + dGMP  (cytosol)
   Genes: LBPC_RS05960
   KEGG R01967

8. ATP:(d)GMP phosphotransferase (rxn01509_c0), EC 2.7.4.12, 2.7.4.8
   ATP + H+ + dGMP ⇌ ADP + dGDP  (cytosol)
   Genes: LBPC_RS08035 and LBPC_RS10195
   KEGG R02090

9. 5-phosphoribosylamine:diphosphate phospho-alpha-D-ribosyltransferase (glutamate-amidating) (rxn00790_c0), EC 2.4.2.14
   H2O + L-Glutamine + PRPP → PPi + L-Glutamate + H+ + 5-Phosphoribosylamine  (cytosol)
   Genes: LBPC_RS08630
   KEGG R01072

10. 5-Phospho-D-ribosylamine:glycine ligase (ADP-forming) (rxn02895_c0), EC 6.3.4.13
   ATP + Glycine + 5-Phosphoribosylamine → ADP + Phosphate + H+ + GAR  (cytosol)
   Genes: LBPC_RS08610
   KEGG R04144

11. 10-Formyltetrahydrofolate:5'-phosphoribosylglycinamide formyltransferase (rxn03004_c0), EC 2.1.2.2
   10-Formyltetrahydrofolate + GAR ⇌ H+ + Tetrahydrofolate + N-Formyl-GAR  (cytosol)
   Genes: LBPC_RS08620
   KEGG R04325

12. 10-Formyltetrahydrofolate:5'-phosphoribosyl-5-amino-4-imidazolecarboxamide formyltransferase (rxn03137_c0), EC 2.1.2.3
   10-Formyltetrahydrofolate + AICAR ⇌ Tetrahydrofolate + FAICAR  (cytosol)
   Genes: LBPC_RS08615
   KEGG R04560

13. IMP 1,2-hydrolase (decyclizing) (rxn00832_c0), EC 2.1.2.3, 3.5.4.10
   H2O + IMP ⇌ FAICAR  (cytosol)
   Genes: LBPC_RS08615
   KEGG R01127

14. 5'-Phosphoribosylformylglycinamide:L-glutamine amido-ligase (ADP-forming) (rxn03084_c0), EC 6.3.5.3
   H2O + ATP + L-Glutamine + N-Formyl-GAR → ADP + Phosphate + L-Glutamate + H+ + 5'-Phosphoribosylformylglycinamidine  (cytosol)
   Genes: LBPC_RS08640 and LBPC_RS08635 and LBPC_RS08645
   KEGG R04463

15. ATP:GDP phosphotransferase (rxn00237_c0), EC 2.7.4.6
   ATP + GDP ⇌ ADP + GTP  (cytosol)
   Genes: LBPC_RS03480
   KEGG R00330

16. guanosine:phosphate alpha-D-ribosyltransferase (rxn01548_c0), EC 2.4.2.1, 2.4.2.15
   Phosphate + Guanosine ⇌ Guanine + Ribose 1-phosphate  (cytosol)
   Genes: LBPC_RS01370
   KEGG R02147

17. GMP:diphosphate 5-phospho-alpha-D-ribosyltransferase (rxn00915_c0), EC 2.4.2.22, 2.4.2.7, 2.4.2.8
   PRPP + Guanine → PPi + H+ + GMP  (cytosol)
   Genes: LBPC_RS12910
   KEGG R01229

18. inosine-5'-phosphate:NADP+ oxidoreductase (aminating) (rxn00837_c0), EC 1.6.6.8, 1.7.1.7
   NADPH + 2 H+ + GMP → NADP + NH3 + IMP  (cytosol)
   Genes: LBPC_RS04560
   KEGG R01134

19. IMP:L-aspartate ligase (GDP-forming) (rxn00838_c0), EC 6.3.4.4
   GTP + L-Aspartate + IMP → Phosphate + GDP + 2 H+ + Adenylosuccinate  (cytosol)
   Genes: LBPC_RS00550
   KEGG R01135

20. N6-(1,2-dicarboxyethyl)AMP AMP-lyase (fumarate-forming) (rxn00800_c0), EC 4.3.2.2
   Adenylosuccinate ⇌ AMP + Fumarate  (cytosol)
   Genes: LBPC_RS05545
   KEGG R01083

21. 1-(5'-Phosphoribosyl)-5-amino-4-(N-succinocarboxamide)-imidazole AMP-lyase (rxn03136_c0), EC 4.3.2.2
   SAICAR ⇌ H+ + Fumarate + AICAR  (cytosol)
   Genes: LBPC_RS05545
   KEGG R04559

22. IMP:NAD+ oxidoreductase (rxn00834_c0), EC 1.1.1.205
   H2O + NAD + IMP ⇌ NADH + H+ + XMP  (cytosol)
   Genes: LBPC_RS01130
   KEGG R01130

23. Xanthosine-5'-phosphate:L-glutamine amido-ligase (AMP-forming) (rxn00917_c0), EC 6.3.5.2
   H2O + ATP + L-Glutamine + XMP → PPi + AMP + L-Glutamate + 3 H+ + GMP  (cytosol)
   KEGG R01231

24. ATP:GMP phosphotransferase (rxn00239_c0), EC 2.7.4.8
   ATP + H+ + GMP ⇌ ADP + GDP  (cytosol)
   Genes: LBPC_RS08035 and LBPC_RS10195
   KEGG R00332

25. Deoxyguanosine:orthophosphate ribosyltransferase (rxn01446_c0), EC 2.4.2.1, 2.4.2.4
   Phosphate + Deoxyguanosine ⇌ Guanine + deoxyribose-1-phosphate  (cytosol)
   Genes: LBPC_RS01370
   KEGG R01969

26. Deoxyadenosine:orthophosphate ribosyltransferase (rxn01859_c0), EC 2.4.2.1
   Phosphate + Deoxyadenosine ⇌ Adenine + deoxyribose-1-phosphate  (cytosol)
   Genes: LBPC_RS01370
   KEGG R02557

27. AMP:diphosphate phospho-D-ribosyltransferase (rxn00139_c0), EC 2.4.2.7, 2.4.2.8
   PRPP + Adenine → PPi + AMP + H+  (cytosol)
   Genes: LBPC_RS07680
   KEGG R00190

28. Adenosine:phosphate alpha-D-ribosyltransferase (rxn01138_c0), EC 2.4.2.1
   Phosphate + Adenosine ⇌ Adenine + Ribose 1-phosphate  (cytosol)
   Genes: LBPC_RS01370
   KEGG R01561

29. inosine:phosphate alpha-D-ribosyltransferase (rxn01358_c0), EC 2.4.2.1, 2.4.2.15
   Phosphate + Inosine ⇌ HYXN + Ribose 1-phosphate  (cytosol)
   Genes: LBPC_RS01370
   KEGG R01863

30. IMP:diphosphate phospho-D-ribosyltransferase (rxn00836_c0), EC 2.4.2.8
   PRPP + HYXN → PPi + H+ + IMP  (cytosol)
   Genes: LBPC_RS12910
   KEGG R01132

31. Deoxyinosine:orthophosphate ribosyltransferase (rxn01985_c0), EC 2.4.2.1, 2.4.2.4
   Phosphate + Deoxyinosine ⇌ HYXN + deoxyribose-1-phosphate  (cytosol)
   Genes: LBPC_RS01370
   KEGG R02748

32. Xanthosine:orthophosphate ribosyltransferase (rxn01649_c0), EC 2.4.2.-, 2.4.2.1
   Phosphate + Xanthosine ⇌ XAN + Ribose 1-phosphate  (cytosol)
   Genes: LBPC_RS01370
   KEGG R02297

33. XMP:pyrophosphate phosphoribosyltransferase (rxn01544_c0), EC 2.4.2.22, 2.4.2.8
   PRPP + XAN → PPi + H+ + XMP  (cytosol)
   Genes: LBPC_RS12910 or LBPC_RS05530
   KEGG R02142

34. 1-(5-Phosphoribosyl)-5-amino-4-carboxyimidazole:L-aspartate ligase (ADP-forming) (rxn03147_c0), EC 6.3.2.6
   ATP + L-Aspartate + 5'-Phosphoribosyl-4-carboxy-5-aminoimidazole → ADP + Phosphate + H+ + SAICAR  (cytosol)
   Genes: LBPC_RS08650
   KEGG R04591

35. ATP:IDP phosphotransferase (rxn00515_c0), EC 2.7.4.6
   ATP + IDP ⇌ ADP + ITP  (cytosol)
   Genes: LBPC_RS03480
   KEGG R00722

36. ADPribose ribophosphohydrolase (rxn00775_c0), EC 3.6.1.-, 3.6.1.13, 3.6.1.21
   H2O + ADPribose → AMP + 2 H+ + ribose-5-phosphate  (cytosol)
   Genes: LBPC_RS12045 and LBPC_RS06395 and LBPC_RS07080
   KEGG R01054_C00117xC03736

37. ATP:deoxyadenosine 5'-phosphotransferase (rxn01508_c0), EC 2.7.1.76
   ATP + Deoxyadenosine ⇌ ADP + H+ + dAMP  (cytosol)
   Genes: LBPC_RS05960
   KEGG R02089

38. ATP:dAMP phosphotransferase (rxn01127_c0), EC 2.7.4.11, 2.7.4.3
   ATP + H+ + dAMP ⇌ ADP + dADP  (cytosol)
   Genes: LBPC_RS12620
   KEGG R01547

39. ATP:dADP phosphotransferase (rxn00839_c0), EC 2.7.4.6
   ATP + dADP ⇌ ADP + dATP  (cytosol)
   Genes: LBPC_RS03480
   KEGG R01137

40. 2'-Deoxyadenosine 5'-diphosphate:oxidized-thioredoxin 2'-oxidoreductase (rxn05231_c0), EC 1.17.4.1
   ADP + trdrd → H2O + dADP + trdox  (cytosol)
   Genes: LBPC_RS07250 and LBPC_RS03525 and LBPC_RS07245
   KEGG R02017

41. ATP:GTP 3'-diphosphotransferase (rxn00303_c0), EC 2.7.6.5
   ATP + GTP ⇌ AMP + 2 H+ + Guanosine 5'-triphosphate,3'-diphosphate  (cytosol)
   Genes: LBPC_RS07590 or LBPC_RS04515
   KEGG R00429

42. ATP diphosphate-lyase (cyclizing; 3',5'-cyclic-AMP-forming) (rxn00065_c0), EC 4.6.1.1
   ATP → PPi + H+ + cAMP  (cytosol)
   Genes: LBPC_RS04510 or LBPC_RS04510
   KEGG R00089

43. 2',3'-Cyclic AMP 3'-nucleotidohydrolase (rxn02521_c0), EC 3.1.4.16
   H2O + 2',3'-Cyclic AMP → H+ + 3'-AMP  (cytosol)
   Genes: LBPC_RS06705
   KEGG R03537

44. 2',3'-Cyclic GMP 3'-nucleotidohydrolase (rxn03483_c0), EC 3.1.4.16
   H2O + 2',3'-Cyclic GMP → H+ + Gp  (cytosol)
   Genes: LBPC_RS06705
   KEGG R05135

45. 2'-Deoxyguanosine 5'-diphosphate:oxidized-thioredoxin 2'-oxidoreductase (rxn05233_c0), EC 1.17.4.1
   GDP + trdrd → H2O + dGDP + trdox  (cytosol)
   Genes: LBPC_RS07250 and LBPC_RS07245 and LBPC_RS03525
   KEGG R02019

46. Deoxyadenosine aminohydrolase (rxn01858_c0), EC 3.5.4.4
   H2O + H+ + Deoxyadenosine → NH3 + Deoxyinosine  (cytosol)
   Genes: LBPC_RS11045
   KEGG R02556

47. Adenosine aminohydrolase (rxn01137_c0), EC 3.5.4.4
   H2O + H+ + Adenosine → NH3 + Inosine  (cytosol)
   Genes: LBPC_RS11045
   KEGG R01560

48. 2'-Deoxyadenosine 5'-triphosphate:oxydized-thioredoxin 2'-oxidoreductase (rxn05232_c0), EC 1.17.4.2
   ATP + trdrd → H2O + dATP + trdox  (cytosol)
   Genes: LBPC_RS00595
   KEGG R02014